One subsystem of AGORA2 Streptococcus vestibularis F0396, a genome-scale metabolic model of Streptococcus vestibularis F0396, version 2.01: 26 reactions and 30 genes.

reaction | equation | compartment | EC | gene rule | PMID
homoserine O-trans-acetylase | Acetyl-CoA + L-homoserine <-> O-Acetyl-L-homoserine + Coenzyme A | cytosol | 2.3.1.31 | g.3655.peg.1845 | -
O-acetylhomoserine (thiol)-lyase | O-Acetyl-L-homoserine + Hydrogen sulfide -> Acetate + proton + L-homocysteine | cytosol | 2.5.1.49 | 904306.3.558.peg | -
O-Acetyl-L-homoserine acetate-lyase | O-Acetyl-L-homoserine + Reduced thioredoxin + thiosulfate(2-) <-> Acetate + proton + L-homocysteine + Sulfite + Oxidized thioredoxin | cytosol | 2.5.1.49 | 904306.3.peg.558 | -
cysteine synthase (Thiosulfate) | O-Acetyl-L-serine + Reduced thioredoxin + thiosulfate(2-) <-> Acetate + L-cysteine + proton + Sulfite + Oxidized thioredoxin | cytosol | 2.5.1.47 | 904306.3.peg.654 | -
Cysteine Desulfhydrase | L-cysteine + Water -> Hydrogen sulfide + Ammonium + Pyruvate | cytosol | 4.4.1.1 | g.3655.peg.1034 | -
cysteine synthase | O-Acetyl-L-serine + Hydrogen sulfide -> Acetate + L-cysteine + proton | cytosol | 2.5.1.47 | 904306.3.654_5.peg | -
O-Acetyl-L-homoserine succinate-lyase (adding cysteine) | O-Acetyl-L-homoserine + L-cysteine -> Acetate + L-cystathionine + proton | cytosol | 2.5.1.48 | 904306.3.667.peg | -
cystathionine b-lyase | L-cystathionine + Water -> L-homocysteine + Ammonium + Pyruvate | cytosol | 4.4.1.8 | 904306.3.365_18.peg | -
Adenosylhomocysteinase | S-Adenosyl-L-homocysteine + Water <-> Adenosine + L-homocysteine | cytosol | 3.3.1.1 | g.3655.peg.784 or g.3655.peg.1670 | -
Cystathionine Beta-Synthase | L-homocysteine + L-serine -> L-cystathionine + Water | cytosol | 4.2.1.22 | 904306.3.654_5.peg | -
O-succinylhomoserine lyase reversible | L-cysteine + O-Succinyl-L-homoserine <-> L-cystathionine + proton + Succinate | cytosol | 4.2.99.9 | 904306.3.peg.667 | -
homocysteine S-methyltransferase | S-Adenosyl-L-methionine + L-homocysteine -> S-Adenosyl-L-homocysteine + proton + L-methionine | cytosol | 2.1.1.10 | 904306.3.1422.peg | -
Methyltransferase | 5 Methyltetrahydropteroyltri L glutamate + S-Adenosyl-L-homocysteine + proton <-> S-Adenosyl-L-methionine + Tetrahydropteroyltri L glutamate | cytosol | 2.1.1.- | g.3655.peg.1710 or g.3655.peg.563 or g.3655.peg.336 | -
S-adenosylhomocysteine nucleosidase reversible | S-Adenosyl-L-homocysteine + Water <-> Adenine + S-Ribosyl-L-homocysteine | cytosol | 3.2.2.9 | g.3655.peg.966 and g.3655.peg.966 | -
S-ribosylhomocysteine cleavage enzyme | S-Ribosyl-L-homocysteine -> 4,5-dihydroxy-2,3-pentanedione + L-homocysteine | cytosol | 4.4.1.21 | g.3655.peg.961 | -
Homocysteine Methyltransferase | L-homocysteine + S-Methyl-L-methionine -> proton + 2 L-methionine | cytosol | 2.1.1.10 | g.3655.peg.931 | -
Methionine Adenosyltransferase | ATP + Water + L-methionine -> S-Adenosyl-L-methionine + hydrogenphosphate + Diphosphate | cytosol | 2.5.1.6 | g.3655.peg.1751 | -
L-methionine-S-oxide reductase, reversible | L-Methionine Sulfoxide + Reduced thioredoxin <-> Water + L-methionine + Oxidized thioredoxin | cytosol | 1.8.4.13, 1.8.4.14 | g.3655.peg.720 | -
5 methyltetrahydropteroyltriglutamate homocysteine S methyltransferase | 5 Methyltetrahydropteroyltri L glutamate + L-homocysteine -> L-methionine + Tetrahydropteroyltri L glutamate | cytosol | 2.1.1.14 | 904306.3.1337_18.peg | -
O-succinylhomoserine lyase (H2S), irreversible | Hydrogen sulfide + O-Succinyl-L-homoserine -> proton + L-homocysteine + Succinate | cytosol | 4.2.99.9 | 904306.3.peg.667 | -
homoserine O-succinyltransferase | L-homoserine + Succinyl-CoA -> Coenzyme A + O-Succinyl-L-homoserine | cytosol | 2.3.1.46 | 904306.3.371.peg | -
O-succinylhomoserine lyase (elimination) | Water + O-Succinyl-L-homoserine -> 2-Oxobutanoate + proton + Ammonium + Succinate | cytosol | - | g.3655.peg.1667 | -
3-Mercaptolactate:NAD+ Oxidoreductase | 3-Mercaptolactate + Nicotinamide adenine dinucleotide <-> proton + 3-mercaptopyruvate + Nicotinamide adenine dinucleotide - reduced | cytosol | 1.1.1.27 | g.3655.peg.745 or g.3655.peg.721 | -
Serine acetyltransferase (EC 2.3.1.30) | Acetyl-CoA + L-serine -> O-Acetyl-L-serine + Coenzyme A | cytosol | 2.3.1.30 | 904306.3.131_3.peg or 904306.3.291_1.peg | -
2-keto-4-methylthiobutyrate transamination | 2-keto-4-methylthiobutyrate + L-glutamate -> 2-Oxoglutarate + L-methionine | cytosol | 2.6.1.5, 2.6.1.57 | g.3655.peg.1236 | -
L-Serine Ammonia-Lyase Ec:4.3.1.17 | L-serine -> Ammonium + Pyruvate | cytosol | 4.3.1.17 | g.3655.peg.950 and g.3655.peg.809 | -

Genes: g.3655.peg.1710, g.3655.peg.563, g.3655.peg.336, g.3655.peg.784, g.3655.peg.1670, g.3655.peg.966, 904306.3.558.peg, 904306.3.peg.558, g.3655.peg.1034, 904306.3.654_5.peg, 904306.3.peg.654, 904306.3.365_18.peg, 904306.3.1422.peg, g.3655.peg.931, g.3655.peg.1845, 904306.3.371.peg, g.3655.peg.745, g.3655.peg.721, g.3655.peg.1751, 904306.3.667.peg, g.3655.peg.720, 904306.3.1337_18.peg, g.3655.peg.961, 904306.3.131_3.peg, 904306.3.291_1.peg, 904306.3.peg.667, g.3655.peg.1667, g.3655.peg.1236, g.3655.peg.950, g.3655.peg.809

Subsystem: Methionine and cysteine metabolism